One subsystem of unknown_taxon_SEED_model (freiburgermsu/CommScores), a genome-scale metabolic model of an organism or community that the file does not name: 7 reactions and 10 genes.
The model file names no subsystems; reactions are grouped by the subsystem or pathway that their identifiers have in BiGG, VMH, KEGG or MetaCyc, so a group may be only a fragment of its pathway.

1. UDP-N-acetylmuramoyl-L-alanyl-D-glutamyl-L-lysine:alanyl-D-alanine, EC 6.3.2.10
   ATP + Ala-Ala + UDP-N-acetylmuramoyl-L-alanyl-gamma-D-glutamyl-L-lysine -> ADP + Phosphate + H+ + UDPMurAc(oyl-L-Ala-D-gamma-Glu-L-Lys-D-Ala-D-Ala)  (cytosol)
   Genes: PAg1_S5_assembly.RAST.CDS.1590 or PAg1_S5_assembly.RAST.CDS.1590_mRNA

2. UDPMurAcoyl L Ala D gamma Glu L Lys D Ala D Ala undecaprenyl phosphate phospho N acetylmuramoyl pentapeptide transferase, EC 2.7.8.13
   Undecaprenylphosphate + UDPMurAc(oyl-L-Ala-D-gamma-Glu-L-Lys-D-Ala-D-Ala) <-> UMP + MurAc(oyl-L-Ala-D-gamma-Glu-L-Lys-D-Ala-D-Ala)-diphospho- undecaprenol  (cytosol)
   Genes: PAg1_S5_assembly.RAST.CDS.1589 or PAg1_S5_assembly.RAST.CDS.1589_mRNA

3. UDP N acetylmuramoyl L alanyl gamma D glutamyl meso 2 6 diaminopimeloyl D alanyl D alanine undecaprenyl phosphate phospho N acetylmuramoyl pentapeptide transferase, EC 2.7.8.13
   Undecaprenylphosphate + UDP-N-acetylmuramoyl-L-alanyl-D-glutamyl-6-carboxy-L-lysyl-D-alanyl- D-alanine <-> UMP + Undecaprenyl-diphospho-N-acetylmuramoyl-L-alanyl-D-glutamyl-meso-2-6-diaminopimeloyl-D-alanyl-D-alanine  (cytosol)
   Genes: PAg1_S5_assembly.RAST.CDS.1589 or PAg1_S5_assembly.RAST.CDS.1589_mRNA

4. UDP N acetyl D glucosamine undecaprenyl diphospho N acetylmuramoyl L alanyl gamma D glutamyl meso 2 6 diaminopimeloyl D alanyl D alanine 4 beta N acetylglucosaminlytransferase, EC 2.4.1.227
   UDP-N-acetylglucosamine + Undecaprenyl-diphospho-N-acetylmuramoyl-L-alanyl-D-glutamyl-meso-2-6-diaminopimeloyl-D-alanyl-D-alanine <-> UDP + Undecaprenyl-diphospho-N-acetylmuramoyl--N-acetylglucosamine-L-ala-D-glu-meso-2-6-diaminopimeloyl-D-ala-D-ala  (cytosol)
   Genes: PAg1_S5_assembly.RAST.CDS.1586 or PAg1_S5_assembly.RAST.CDS.1586_mRNA

5. UDP N acetyl D glucosamine N acetyl alpha D muramyloyl L Ala gamma D Glu L Lys D Ala D Ala diphosphoundecaprenol 4 beta N acetylglucosaminlytransferase, EC 2.4.1.227
   UDP-N-acetylglucosamine + MurAc(oyl-L-Ala-D-gamma-Glu-L-Lys-D-Ala-D-Ala)-diphospho- undecaprenol <-> UDP + Undecaprenyl-diphospho-N-acetylmuramoyl-(N-acetylglucosamine)-L-alanyl-gamma-D-glutamyl-L-lysyl-D-alanyl-D-alanine  (cytosol)
   Genes: PAg1_S5_assembly.RAST.CDS.1586 or PAg1_S5_assembly.RAST.CDS.1586_mRNA

6. Undecaprenyl diphospho N acetylmuramoyl N acetylglucosamine L alanyl gamma D glutamyl L lysyl D alanyl D alanine ammonia ligase ADP forming, EC 6.3.5.-
   ATP + NH3 + Undecaprenyl-diphospho-N-acetylmuramoyl-(N-acetylglucosamine)-L-alanyl-gamma-D-glutamyl-L-lysyl-D-alanyl-D-alanine -> ADP + Phosphate + H+ + Undecaprenyl-diphospho-N-acetylmuramoyl-(N-acetylglucosamine)-L-alanyl-D-isoglutaminyl-L-lysyl-D-alanyl-D-alanine  (cytosol)
   Genes: PAg1_S5_assembly.RAST.CDS.4370 or PAg1_S5_assembly.RAST.CDS.4370_mRNA

7. Undecaprenyl-diphosphate phosphohydrolase, EC 3.6.1.27
   H2O + Bactoprenyl diphosphate -> Phosphate + 2 H+ + Undecaprenylphosphate  (cytosol)
   Genes: PAg1_S5_assembly.RAST.CDS.3053 or PAg1_S5_assembly.RAST.CDS.3053_mRNA

Subsystem: Peptidoglycan biosynthesis